Pathway: Phosphonate and phosphinate metabolism - Bacillus thuringiensis serovar finitimus YBT-020
KEGG pathway btf00440
Organism: Bacillus thuringiensis serovar finitimus YBT-020 (Prokaryotes > Bacteria > Bacilli > Bacillus)
The steps and any description are KEGG's general ones. This genome's genes are matched to them by orthology.
Class: Metabolism > Metabolism of other amino acids

[Reactions]
Phosphonoacetaldehyde => Acetaldehyde. Phosphonoacetaldehyde + H2O <=> Acetaldehyde + Orthophosphate (R00747, EC 3.11.1.1). Catalysed by phosphonoacetaldehyde hydrolase: YBT020_07275.
2-Aminoethylphosphonate => Phosphonoacetaldehyde. 2-Aminoethylphosphonate + Pyruvate <=> Phosphonoacetaldehyde + L-Alanine (R04152, EC 2.6.1.37). Catalysed by 2-aminoethylphosphonate-pyruvate transaminase: YBT020_07280.
